pyrimidine ribonucleosides degradation in an organism or community that the file does not name
Subsystem of GCA_030284685.1 (dienerlab/2026_strain_course), a genome-scale metabolic model of an organism or community that the file does not name. It holds 8 reactions and 3 genes.

reaction | equation | compartment | EC | gene rule | PMID
Cytidine aminohydrolase | H2O + H+ + Cytidine → NH3 + Uridine | cytosol | 3.5.4.5 | - | -
Uridine:phosphate alpha-D-ribosyltransferase | Phosphate + Uridine ⇌ Uracil + Ribose 1-phosphate | cytosol | 2.4.2.2, 2.4.2.4 | JASUZV010000001_1_67 | -
deoxyuridine:orthophosphate 2-deoxy-D-ribosyltransferase | Phosphate + Deoxyuridine ⇌ Uracil + deoxyribose-1-phosphate | cytosol | 2.4.2.1 | JASUZV010000001_1_67 or JASUZV010000003_1_50 or JASUZV010000003_1_53 | -
Cytidine:orthophosphate alpha-D-ribosyltransferase | Phosphate + Cytidine ⇌ Ribose 1-phosphate + Cytosine | cytosol | 2.4.2.2, 2.4.2.4 | JASUZV010000001_1_67 | -
5-fluorouridine:phosphate alpha-D-ribosyltransferase | Ribose 1-phosphate + 5-FU ⇌ Phosphate + 5-Fluorouridine | cytosol | 2.4.2.3, 2.4.2.2 | JASUZV010000001_1_67 | -
Pyrimidine-nucleoside:orthophosphate alpha-D-ribosyltransferase | Phosphate + N-D-Ribosylpyrimidine → H+ + Ribose 1-phosphate + Pyrimidine | cytosol | 2.4.2.2, 2.4.2.4 | JASUZV010000001_1_67 | -
Deoxycytidine aminohydrolase | H2O + H+ + Deoxycytidine → NH3 + Deoxyuridine | cytosol | 3.5.4.5 | - | -
5'-deoxy-5-fluorocytidine aminohydrolase | H2O + H+ + 5'-Deoxy-5-fluorocytidine → NH3 + Doxifluridine | cytosol | 3.5.4.5 | - | -